Terpenoid backbone biosynthesis in Homo sapiens
Subsystem of Generic genome-scale metabolic model of Homo sapiens (QuantitativeBiology/ai-hackathon-humangem), a genome-scale metabolic model of Homo sapiens. It holds 18 reactions and 15 genes.

1. 3-hydroxy-3-methylglutaryl-CoA synthase (acetoacetyl-CoA), EC 2.3.3.10
   acetoacetyl-CoA + acetyl-CoA + H2O → CoA + H+ + HMG-CoA  (mitochondria)
   Genes: HMGCS2
   Evidence: PMID 11479731, 11087424, 11108725, 1358203, 7893153

2. decaprenyl diphosphate synthase (farnesyl-PP), EC 2.5.1.91
   farnesyl-PP + 7 isopentenyl-pPP → all-trans-decaprenyl-diphosphate + 7 PPi  (cytosol)
   Genes: PDSS1 or PDSS2

3. solanesyl-diphosphate:4-hydroxybenzoate nonaprenyltransferase, EC 2.5.1.39
   4-hydroxybenzoate + all-trans-decaprenyl-diphosphate → 3-decaprenyl-4-hydroxybenzoate + PPi  (mitochondria)
   Genes: COQ2

4. coenzyme Q6, monooxygenase (3-decaprenyl-4-hydroxybenzoate), EC 1.14.13.-
   3-decaprenyl-4-hydroxybenzoate + H+ + NADPH + O2 → 3,4-dihydroxy-5-all-trans-decaprenylbenzoate + H2O + NADP+  (mitochondria)
   Genes: COQ6

5. coenzyme Q3, methyltransferase (3,4-dihydroxy-5-all-trans-decaprenylbenzoate), EC 2.1.1.114
   3,4-dihydroxy-5-all-trans-decaprenylbenzoate + SAM → 3-methoxy-4-hydroxy-5-all-trans-decaprenylbenzoate + H+ + SAH  (mitochondria)
   Genes: COQ3

6. 3-methoxy-4-hydroxy-5-all-trans-decaprenylbenzoate decarboxylation, EC 4.1.1.-
   3-methoxy-4-hydroxy-5-all-trans-decaprenylbenzoate + H+ → 2-methoxy-6-(all-trans-decaprenyl)phenol + CO2  (mitochondria)

7. coenzyme Q6, monooxygenase (2-methoxy-6-(all-trans-decaprenyl)phenol), EC 1.14.13.-
   2-methoxy-6-(all-trans-decaprenyl)phenol + H+ + NADPH + O2 → 2-methoxy-6-all trans-decaprenyl-2-methoxy-1,4-benzoquinol + H2O + NADP+  (mitochondria)
   Genes: COQ6

8. coenzyme Q5, methyltransferase (2-methoxy-6-all trans...), EC 2.1.1.201
   2-methoxy-6-all trans-decaprenyl-2-methoxy-1,4-benzoquinol + SAM → 6-methoxy-3-methyl-2-all-trans-decaprenyl-1,4-benzoquinol + H+ + SAH  (mitochondria)
   Genes: COQ5

9. coenzyme Q7, hydroxylase, EC 1.14.-.-
   6-methoxy-3-methyl-2-all-trans-decaprenyl-1,4-benzoquinol + H+ + NADPH + O2 → 3-demethylubiquinol-10 + H2O + NADP+  (mitochondria)
   Genes: COQ7

10. coenzyme Q3, methyltransferase (3-demethylubiquinol-10), EC 2.1.1.64
   3-demethylubiquinol-10 + SAM → H+ + SAH + ubiquinol  (mitochondria)
   Genes: COQ3

11. S-(2E,6E)-farnesyl-L-cysteine oxidase, EC 1.8.3.5, 1.8.3.6
   farnesylcysteine + H2O + O2 → 2-trans,6-trans-farnesal + cysteine + H2O2  (cytosol)
   Genes: PCYOX1

12. [protein] to [protein]-L-cysteine conversion
   [protein] + cysteine → [protein]-L-cysteine + H2O  (cytosol)

13. farnesyl-diphosphate:protein-cysteine farnesyltransferase, EC 2.5.1.58
   [protein]-L-cysteine + farnesyl-PP → PPi + S-farnesyl-protein  (cytosol)
   Genes: FNTA and FNTB

14. CAAX protease, EC 3.4.22.-
   H2O + S-farnesyl-protein → [protein C terminal]-S-farnesyl-L-cysteine + protein N terminal  (cytosol)
   Genes: ZMPSTE24

15. isoprenylcysteine carboxyl methyltransferase, EC 2.1.1.100
   [protein C terminal]-S-farnesyl-L-cysteine + SAM → [protein C terminal]-S-farnesyl-L-cysteine-methyl ester + SAH  (cytosol)
   Genes: ICMT

16. [protein C terminal]-S-farnesyl-L-cysteine-methyl ester hydrolysis
   [protein C terminal]-S-farnesyl-L-cysteine-methyl ester + H2O → protein C terminal + S-[(2E,6E)-farnesyl]-L-cysteine methyl ester  (cytosol)

17. NADH:phylloquinone oxidoreductase, EC 1.6.5.2
   H+ + NADH + phylloquinone → NAD+ + phylloquinol  (cytosol)
   Genes: NQO1

18. MAR20098, EC 2.5.1.87
   farnesyl-PP + 5 isopentenyl-pPP → dehydrodolichol-diphosphate + 5 PPi  (endoplasmic reticulum)
   Genes: DHDDS